One subsystem of EMBL GEMs Leuconostoc citreum KM20, a genome-scale metabolic model of Leuconostoc citreum KM20: 4 reactions.
The model file names no subsystems; reactions are grouped by the subsystem or pathway that their identifiers have in BiGG, VMH, KEGG or MetaCyc, so a group may be only a fragment of its pathway.

1. 3 Hydroxyacyl ACPCoA Transacylase
   (R)-3-Hydroxydodecanoyl-[acyl-carrier protein] + Coenzyme A <=> Acyl carrier protein + (R)-3-Hydroxydodecanoyl-CoA  (cytosol)

2. 3 Hydroxyacyl ACPCoA Transacylase
   (R)-3-Hydroxyhexanoyl-[acyl-carrier protein] + Coenzyme A <=> Acyl carrier protein + (R)-Hydroxyhexanoyl-CoA  (cytosol)

3. 3R  3 Hydroxyacyl CoANADP oxidoreductase, EC 1.1.1.36
   3-Oxohexanoyl-CoA + H+ + Nicotinamide adenine dinucleotide phosphate - reduced <=> Nicotinamide adenine dinucleotide phosphate + (R)-Hydroxyhexanoyl-CoA  (cytosol)

4. R  Hydroxyacyl CoANADP oxidoreductase
   3-Oxododecanoyl-CoA + H+ + Nicotinamide adenine dinucleotide phosphate - reduced <=> Nicotinamide adenine dinucleotide phosphate + (R)-3-Hydroxydodecanoyl-CoA  (cytosol)

Subsystem: PHAs Metabolism